515619.6 (emmamglass/PATHGENN): Nitrogen metabolism
Organism: Agathobacter rectalis ATCC 33656
5 reactions and 13 genes.
The model file names no subsystems; reactions are grouped by the subsystem or pathway that their identifiers have in BiGG, VMH, KEGG or MetaCyc, so a group may be only a fragment of its pathway.
Identifiers like cpy:Cphy_2846 are KEGG genes, often of other species, which seem to stand in for this genome's matching genes.

1. Hydroxylamine Reductase (Nadh), EC 1.7.1.10, 1.7.99.1
   Hydroxylamine + NADH + 2 H+ → H2O + NAD + NH3  (cytosol)
   Genes: cpy:Cphy_2846 or ere:EUBREC_3339

2. reduced ferredoxin:dinitrogen oxidoreductase (ATP-hydrolysing), EC 1.18.6.1
   N2 + 16 H2O + 16 ATP + 8 Reducedferredoxin ⇌ 16 ADP + 16 Phosphate + 2 NH3 + 6 H+ + 8 Oxidizedferredoxin + H2  (cytosol)
   Genes: mig:Metig_1419 or metf:CFE53_03355 or chd:Calhy_2145

3. ATP:carbamate phosphotransferase, EC 2.7.2.2
   Carbamate + ATP ⇌ ADP + Carbamoylphosphate  (cytosol)
   Genes: ere:EUBREC_2604 or haxi:HAALTHF_04080n or ere:EUBREC_0731 or ctc:CTC_01706 or ere:EUBREC_0732

4. ethylnitronate:oxygen 2-oxidoreductase (nitrite-forming), EC 1.13.12.16
   Ethylnitronate + FMNH2 + O2 + H+ ⇌ Nitrite + H2O + FMN + Acetaldehyde  (cytosol)
   Genes: ere:EUBREC_0680 or abut:Ami103574_14870

5. ammonium-hydroxide:NADP+ oxidoreductase, EC 1.7.1.4
   3 NADH + 4 H+ + Nitrite → NH4OH + H2O + 3 NAD  (cytosol)
   Genes: dsy:DSY1991